# Cardiolipin Biosynthesis CL(15:0/i-17:0/18:0/23:0) (SMP0663674)

Organism: Rattus norvegicus
Category: Metabolite Pathway / Metabolic
Propagated by homology from SMP0223161

## Description
Cardiolipin (CL) is an important component of the inner mitochondrial membrane where it constitutes about 20% of the total lipid composition. It is essential for the optimal function of numerous enzymes that are involved in mitochondrial energy metabolism (Wikipedia). Cardiolipin biosynthesis occurs mainly in the mitochondria, but there also exists an alternative synthesis route for CDP-diacylglycerol that takes place in the endoplasmic reticulum. This second route may supplement this pathway. All membrane-localized enzymes are coloured dark green in the image. First, dihydroxyacetone phosphate (or glycerone phosphate) from glycolysis is used by the cytosolic enzyme glycerol-3-phosphate dehydrogenase [NAD(+)] to synthesize sn-glycerol 3-phosphate. Second, the mitochondrial outer membrane enzyme glycerol-3-phosphate acyltransferase esterifies an acyl-group to the sn-1 position of sn-glycerol 3-phosphate to form 1-acyl-sn-glycerol 3-phosphate (lysophosphatidic acid or LPA). Third, the enzyme 1-acyl-sn-glycerol-3-phosphate acyltransferase converts LPA into phosphatidic acid (PA or 1,2-diacyl-sn-glycerol 3-phosphate) by esterifying an acyl-group to the sn-2 position of the glycerol backbone. PA is then transferred to the inner mitochondrial membrane to continue cardiolipin synthesis. Fourth, magnesium-dependent phosphatidate cytidylyltransferase catalyzes the conversion of PA into CDP-diacylglycerol. Fifth, CDP-diacylglycerol--glycerol-3-phosphate 3-phosphatidyltransferase synthesizes phosphatidylglycerophosphate (PGP). Sixth, phosphatidylglycerophosphatase and protein-tyrosine phosphatase dephosphorylates PGP to form phosphatidylglycerol (PG). Last, cardiolipin synthase catalyzes the synthesis of cardiolipin by transferring a phosphatidyl group from a second CDP-diacylglycerol to PG. It requires a divalent metal cation cofactor.

## References
PMID 15057822, PMID 22673903, PMID 15489334, PMID 15632090